One subsystem of Generated by homology with MetaCyc database (JunGeng/Microbiota-D3), a genome-scale metabolic model of Holdemania filiformis DSM 12042: 19 reactions and 22 genes.

- ATP + L-lysine + LYS-tRNAs → AMP + Charged-LYS-tRNAs + diphosphate in the system. lysinemdashtRNA ligase (EC 6.1.1.6), encoded by WP_006057432.1.
- ATP + L-valine + VAL-tRNAs → AMP + Charged-VAL-tRNAs + diphosphate in the system. valinemdashtRNA ligase (EC 6.1.1.9), encoded by WP_039864389.1.
- ATP + L-histidine + HIS-tRNAs → AMP + Charged-HIS-tRNAs + diphosphate in the system. histidinemdashtRNA ligase (EC 6.1.1.21), encoded by WP_156788887.1.
- ATP + L-threonine + THR-tRNAs → AMP + Charged-THR-tRNAs + diphosphate in the system. threoninemdashtRNA ligase (EC 6.1.1.3), encoded by WP_039864391.1.
- ATP + L-glutamate + GLT-tRNAs → AMP + Charged-GLT-tRNAs + diphosphate in the system. glutamatemdashtRNA ligase;glutamyl-tRNAGlu synthetase (EC 6.1.1.17), encoded by WP_006060647.1 or WP_039864099.1.
- L-asparagine + ASN-tRNAs + ATP → AMP + Charged-ASN-tRNAs + diphosphate in the system. asparaginemdashtRNA ligase;asparaginyl-tRNA synthetase (EC 6.1.1.22), encoded by WP_006060167.1.
- ATP + ALA-tRNAs + L-methionine → AMP + Charged-MET-tRNAs + diphosphate in the system. methioninemdashtRNA ligase (EC 6.1.1.10), encoded by WP_006059997.1.
- ATP + L-isoleucine + ILE-tRNAs → AMP + Charged-ILE-tRNAs + diphosphate in the system. isoleucinemdashtRNA ligase (EC 6.1.1.5), encoded by WP_006060826.1 or WP_006060827.1.
- ATP + L-tryptophan + TRP-tRNAs → AMP + Charged-TRP-tRNAs + diphosphate in the system. tryptophanmdashtRNA ligase (EC 6.1.1.2), encoded by WP_039865114.1.
- ASP-tRNAs + ATP + L-aspartate → AMP + Charged-ASP-tRNAs + diphosphate in the system. aspartyl-tRNAAsp synthetase;aspartatemdashtRNA ligase;aspartyl-tRNA synthetase (EC 6.1.1.12), encoded by WP_006058741.1.
- ATP + ALA-tRNAs + L-methionine → AMP + L-methionyl-tRNA(fMet) + diphosphate in the system. methioninemdashtRNA ligase (EC 6.1.1.10), encoded by WP_006059997.1.
- ALA-tRNAs + ATP + L-alanine → AMP + Charged-ALA-tRNAs + diphosphate in the system. alaninemdashtRNA ligase (EC 6.1.1.7), encoded by WP_083787643.1 or WP_156788956.1.
- ATP + L-phenylalanine + PHE-tRNAs → AMP + Charged-PHE-tRNAs + diphosphate in the system. phenylalaninemdashtRNA ligase (EC 6.1.1.20), encoded by WP_006059761.1 or WP_006059762.1.
- ATP + L-leucine + LEU-tRNAs → AMP + Charged-LEU-tRNAs + diphosphate in the system. leucinemdashtRNA ligase (EC 6.1.1.4), encoded by WP_039865095.1.
- ATP + L-tyrosine + TYR-tRNAs → AMP + Charged-TYR-tRNAs + diphosphate in the system. tyrosinemdashtRNA ligase (EC 6.1.1.1), encoded by WP_039865030.1.
- ATP + L-serine + SER-tRNAs → AMP + Charged-SER-tRNAs + diphosphate in the system. L-serine:tRNASer ligase (AMP-forming);seryl-tRNAser synthetase (EC 6.1.1.11), encoded by WP_006058173.1.
- ATP + L-cysteine + CYS-tRNAs → AMP + Charged-CYS-tRNAs + diphosphate in the system. cysteinemdashtRNA ligase (EC 6.1.1.16), encoded by WP_039863598.1.
- L-arginine + ARG-tRNAs + ATP → AMP + Charged-ARG-tRNAs + diphosphate in the system. argininemdashtRNA ligase (EC 6.1.1.19), encoded by WP_006058394.1.
- ATP + L-proline + PRO-tRNAs → AMP + Charged-PRO-tRNAs + diphosphate in the system. prolinemdashtRNA ligase (EC 6.1.1.15), encoded by WP_006059261.1.

Subsystem: tRNA charging